Transport in an organism or community that the file does not name (part 30 of 35)
Subsystem of ME_matrix_GlcAer_WT (opencobra/cobratoolbox), a genome-scale metabolic model of an organism or community that the file does not name. It holds 11948 reactions.
The model file names no subsystems; reactions are grouped by the subsystem or pathway that their identifiers have in BiGG, VMH, KEGG or MetaCyc, so a group may be only a fragment of its pathway.

10404. NI2tex_PhoE[e]_A
   ni2 [extracellular space] + PhoE_mono [extracellular space] -> PhoE_ni2[e]_cplx

10405. NI2tex_OmpF[e]_A
   ni2 [extracellular space] + OmpF_mono [extracellular space] -> OmpF_ni2[e]_cplx

10406. NI2tex_OmpN[e]_A
   ni2 [extracellular space] + OmpN_mono [extracellular space] -> OmpN_ni2[e]_cplx

10407. NI2tex_OmpC[e]_A
   ni2 [extracellular space] + OmpC_mono [extracellular space] -> OmpC_ni2[e]_cplx

10408. NI2tex_OmpF[e]_C
   OmpF_ni2[p]_cplx -> ni2 [compartment p] + OmpF_mono_inact [extracellular space]

10409. NI2tex_OmpF[e]_G
   OmpF_ni2[e]_cplx_R -> ni2 [extracellular space] + OmpF_mono_inact [extracellular space]

10410. NI2tex_OmpN[e]_C
   OmpN_ni2[p]_cplx -> ni2 [compartment p] + OmpN_mono_inact [extracellular space]

10411. NI2tex_OmpN[e]_G
   OmpN_ni2[e]_cplx_R -> ni2 [extracellular space] + OmpN_mono_inact [extracellular space]

10412. NI2tex_OmpC[e]_C
   OmpC_ni2[p]_cplx -> ni2 [compartment p] + OmpC_mono_inact [extracellular space]

10413. NI2tex_OmpC[e]_G
   OmpC_ni2[e]_cplx_R -> ni2 [extracellular space] + OmpC_mono_inact [extracellular space]

10414. NI2tpp_CorA[p]_C
   CorA_ni2_cplx -> ni2 + CorA_mono_inact [compartment p]

10415. NI2uabcpp_NikA_NikB_NikC_NikD_NikE[p]_C
   NikA_NikB_NikC_NikD_NikE_ni2_cplx -> ADP C10H12N5O10P2 + H+ + Phosphate + ni2 + NikA_NikB_NikC_NikD_NikE_cplx_inact [compartment p]

10416. NikA_NikB_NikC_NikD_NikE[p]_DREC
   NikA_NikB_NikC_NikD_NikE_cplx_inact [compartment p] -> NikA_NikB_NikC_NikD_NikE_cplx [compartment p] + DM_NikA_NikB_NikC_NikD_NikE_cplx[p]_ProtM_min_slack + DM_NikA_NikB_NikC_NikD_NikE_cplx[p]_ProtM_max_slack

10417. DM_NikA_NikB_NikC_NikD_NikE_cplx[p]
   NikA_NikB_NikC_NikD_NikE_cplx [compartment p] + DM_NikA_NikB_NikC_NikD_NikE_cplx[p]_ProtM_min_slack + 100000 DM_NikA_NikB_NikC_NikD_NikE_cplx[p]_ProtM_max_slack ->

10418. NikA_NikB_NikC_NikD_NikE_cplx_export[p]
   NikA_NikB_NikC_NikD_NikE_cplx -> NikA_NikB_NikC_NikD_NikE_cplx [compartment p]

10419. NMNPtpp_PnuC[p]_C
   PnuC_nmn_cplx -> NMN C11H14N2O8P + PnuC_mono_inact [compartment p]

10420. PnuC[p]_DREC
   PnuC_mono_inact [compartment p] -> PnuC_mono [compartment p] + DM_PnuC_mono[p]_ProtM_min_slack + DM_PnuC_mono[p]_ProtM_max_slack

10421. NMNtex_PhoE[e]_C
   PhoE_nmn[p]_cplx -> NMN C11H14N2O8P [compartment p] + PhoE_mono_inact [extracellular space]

10422. NMNtex_PhoE[e]_E
   NMN C11H14N2O8P [compartment p] + PhoE_mono [extracellular space] -> PhoE_nmn[p]_cplx_R

10423. NMNtex_OmpF[e]_E
   NMN C11H14N2O8P [compartment p] + OmpF_mono [extracellular space] -> OmpF_nmn[p]_cplx_R

10424. NMNtex_OmpN[e]_E
   NMN C11H14N2O8P [compartment p] + OmpN_mono [extracellular space] -> OmpN_nmn[p]_cplx_R

10425. NMNtex_OmpC[e]_E
   NMN C11H14N2O8P [compartment p] + OmpC_mono [extracellular space] -> OmpC_nmn[p]_cplx_R

10426. NMNtex_PhoE[e]_G
   PhoE_nmn[e]_cplx_R -> NMN C11H14N2O8P [extracellular space] + PhoE_mono_inact [extracellular space]

10427. NMNtex_PhoE[e]_A
   NMN C11H14N2O8P [extracellular space] + PhoE_mono [extracellular space] -> PhoE_nmn[e]_cplx

10428. NMNtex_OmpF[e]_A
   NMN C11H14N2O8P [extracellular space] + OmpF_mono [extracellular space] -> OmpF_nmn[e]_cplx

10429. NMNtex_OmpN[e]_A
   NMN C11H14N2O8P [extracellular space] + OmpN_mono [extracellular space] -> OmpN_nmn[e]_cplx

10430. NMNtex_OmpC[e]_A
   NMN C11H14N2O8P [extracellular space] + OmpC_mono [extracellular space] -> OmpC_nmn[e]_cplx

10431. NMNtex_OmpF[e]_C
   OmpF_nmn[p]_cplx -> NMN C11H14N2O8P [compartment p] + OmpF_mono_inact [extracellular space]

10432. NMNtex_OmpF[e]_G
   OmpF_nmn[e]_cplx_R -> NMN C11H14N2O8P [extracellular space] + OmpF_mono_inact [extracellular space]

10433. NMNtex_OmpN[e]_C
   OmpN_nmn[p]_cplx -> NMN C11H14N2O8P [compartment p] + OmpN_mono_inact [extracellular space]

10434. NMNtex_OmpN[e]_G
   OmpN_nmn[e]_cplx_R -> NMN C11H14N2O8P [extracellular space] + OmpN_mono_inact [extracellular space]

10435. NMNtex_OmpC[e]_C
   OmpC_nmn[p]_cplx -> NMN C11H14N2O8P [compartment p] + OmpC_mono_inact [extracellular space]

10436. NMNtex_OmpC[e]_G
   OmpC_nmn[e]_cplx_R -> NMN C11H14N2O8P [extracellular space] + OmpC_mono_inact [extracellular space]

10437. NO2t2rpp_NarK[p]_C
   NarK_no2_cplx -> H+ + no2 + NarK_mono_inact [compartment p]

10438. NarK[p]_DREC
   NarK_mono_inact [compartment p] -> NarK_mono [compartment p] + DM_NarK_mono[p]_ProtM_min_slack + DM_NarK_mono[p]_ProtM_max_slack

10439. NO2t2rpp_NarK[p]_G
   NarK_no2[p]_cplx_R -> H+ [compartment p] + no2 [compartment p] + NarK_mono_inact [compartment p]

10440. NO2tex_PhoE[e]_E
   no2 [compartment p] + PhoE_mono [extracellular space] -> PhoE_no2[p]_cplx_R

10441. NO2tex_OmpF[e]_E
   no2 [compartment p] + OmpF_mono [extracellular space] -> OmpF_no2[p]_cplx_R

10442. NO2tex_OmpN[e]_E
   no2 [compartment p] + OmpN_mono [extracellular space] -> OmpN_no2[p]_cplx_R

10443. NO2tex_OmpC[e]_E
   no2 [compartment p] + OmpC_mono [extracellular space] -> OmpC_no2[p]_cplx_R

10444. NO2t2rpp_NirC[p]_C
   NirC_no2_cplx -> H+ + no2 + NirC_mono_inact [compartment p]

10445. NirC[p]_DREC
   NirC_mono_inact [compartment p] -> NirC_mono [compartment p] + DM_NirC_mono[p]_ProtM_min_slack + DM_NirC_mono[p]_ProtM_max_slack

10446. NO2t2rpp_NirC[p]_G
   NirC_no2[p]_cplx_R -> H+ [compartment p] + no2 [compartment p] + NirC_mono_inact [compartment p]

10447. NO2tex_PhoE[e]_C
   PhoE_no2[p]_cplx -> no2 [compartment p] + PhoE_mono_inact [extracellular space]

10448. NO2tex_PhoE[e]_G
   PhoE_no2[e]_cplx_R -> no2 [extracellular space] + PhoE_mono_inact [extracellular space]

10449. NO2tex_PhoE[e]_A
   no2 [extracellular space] + PhoE_mono [extracellular space] -> PhoE_no2[e]_cplx

10450. NO2tex_OmpF[e]_A
   no2 [extracellular space] + OmpF_mono [extracellular space] -> OmpF_no2[e]_cplx

10451. NO2tex_OmpN[e]_A
   no2 [extracellular space] + OmpN_mono [extracellular space] -> OmpN_no2[e]_cplx

10452. NO2tex_OmpC[e]_A
   no2 [extracellular space] + OmpC_mono [extracellular space] -> OmpC_no2[e]_cplx

10453. NO2tex_OmpF[e]_C
   OmpF_no2[p]_cplx -> no2 [compartment p] + OmpF_mono_inact [extracellular space]

10454. NO2tex_OmpF[e]_G
   OmpF_no2[e]_cplx_R -> no2 [extracellular space] + OmpF_mono_inact [extracellular space]

10455. NO2tex_OmpN[e]_C
   OmpN_no2[p]_cplx -> no2 [compartment p] + OmpN_mono_inact [extracellular space]

10456. NO2tex_OmpN[e]_G
   OmpN_no2[e]_cplx_R -> no2 [extracellular space] + OmpN_mono_inact [extracellular space]

10457. NO2tex_OmpC[e]_C
   OmpC_no2[p]_cplx -> no2 [compartment p] + OmpC_mono_inact [extracellular space]

10458. NO2tex_OmpC[e]_G
   OmpC_no2[e]_cplx_R -> no2 [extracellular space] + OmpC_mono_inact [extracellular space]

10459. NO3R1bpp_NapB_NapA_NapC_NapG_NapH[p]_C
   NapB_NapA_NapC_NapG_NapH_no2[p]_cplx -> H2O [compartment p] + no2 [compartment p] + q8 + NapB_NapA_NapC_NapG_NapH_cplx_inact [compartment p]

10460. NapB_NapA_NapC_NapG_NapH[p]_DREC
   NapB_NapA_NapC_NapG_NapH_cplx_inact [compartment p] -> NapB_NapA_NapC_NapG_NapH_cplx [compartment p] + DM_NapB_NapA_NapC_NapG_NapH_cplx[p]_ProtM_min_slack + DM_NapB_NapA_NapC_NapG_NapH_cplx[p]_ProtM_max_slack

10461. DM_NapB_NapA_NapC_NapG_NapH_cplx[p]
   NapB_NapA_NapC_NapG_NapH_cplx [compartment p] + DM_NapB_NapA_NapC_NapG_NapH_cplx[p]_ProtM_min_slack + 100000 DM_NapB_NapA_NapC_NapG_NapH_cplx[p]_ProtM_max_slack ->

10462. NapB_NapA_NapC_NapG_NapH_export[p]
   NapB_NapA_NapC_NapG_NapH_cplx -> NapB_NapA_NapC_NapG_NapH_cplx [compartment p]

10463. NO3R1pp_NarV_NarW_NarY_NarZ[p]_C
   NarV_NarW_NarY_NarZ_no2_cplx -> H2O + 2 H+ [compartment p] + no2 + q8 + NarV_NarW_NarY_NarZ_cplx_inact

10464. NO3R1pp_NarG_NarH_NarJ_NarI[p]_C
   NarG_NarH_NarJ_NarI_no2_cplx -> H2O + 2 H+ [compartment p] + no2 + q8 + NarG_NarH_NarJ_NarI_cplx_inact

10465. NO3R2bpp_NapB_NapA_NapC[p]_C
   NapB_NapA_NapC_no2[p]_cplx -> H2O [compartment p] + mqn8 + no2 [compartment p] + NapB_NapA_NapC_cplx_inact [compartment p]

10466. NapB_NapA_NapC[p]_DREC
   NapB_NapA_NapC_cplx_inact [compartment p] -> NapB_NapA_NapC_cplx [compartment p] + DM_NapB_NapA_NapC_cplx[p]_ProtM_min_slack + DM_NapB_NapA_NapC_cplx[p]_ProtM_max_slack

10467. DM_NapB_NapA_NapC_cplx[p]
   NapB_NapA_NapC_cplx [compartment p] + DM_NapB_NapA_NapC_cplx[p]_ProtM_min_slack + 100000 DM_NapB_NapA_NapC_cplx[p]_ProtM_max_slack ->

10468. NapB_NapA_NapC_export[p]
   NapB_NapA_NapC_cplx -> NapB_NapA_NapC_cplx [compartment p]

10469. NO3R2pp_NarV_NarW_NarY_NarZ[p]_C
   NarV_NarW_NarY_NarZ_no2_cplx_2 -> H2O + 2 H+ [compartment p] + mqn8 + no2 + NarV_NarW_NarY_NarZ_cplx_inact

10470. NO3R2pp_NarG_NarH_NarJ_NarI[p]_C
   NarG_NarH_NarJ_NarI_no2_cplx_2 -> H2O + 2 H+ [compartment p] + mqn8 + no2 + NarG_NarH_NarJ_NarI_cplx_inact

10471. NO3t7pp_NarK[p]_C
   NarK_no3_cplx -> no2 [compartment p] + no3 + NarK_mono_inact [compartment p]

10472. NO3t7pp_NarU[p]_C
   NarU_no3_cplx -> no2 [compartment p] + no3 + NarU_mono_inact [compartment p]

10473. NarU[p]_DREC
   NarU_mono_inact [compartment p] -> NarU_mono [compartment p] + DM_NarU_mono[p]_ProtM_min_slack + DM_NarU_mono[p]_ProtM_max_slack

10474. NO3tex_PhoE[e]_C
   PhoE_no3[p]_cplx -> no3 [compartment p] + PhoE_mono_inact [extracellular space]

10475. NO3tex_PhoE[e]_E
   no3 [compartment p] + PhoE_mono [extracellular space] -> PhoE_no3[p]_cplx_R

10476. NO3tex_OmpF[e]_E
   no3 [compartment p] + OmpF_mono [extracellular space] -> OmpF_no3[p]_cplx_R

10477. NO3tex_OmpC[e]_E
   no3 [compartment p] + OmpC_mono [extracellular space] -> OmpC_no3[p]_cplx_R

10478. NO3tex_OmpN[e]_E
   no3 [compartment p] + OmpN_mono [extracellular space] -> OmpN_no3[p]_cplx_R

10479. NO3tex_PhoE[e]_G
   PhoE_no3[e]_cplx_R -> no3 [extracellular space] + PhoE_mono_inact [extracellular space]

10480. NO3tex_PhoE[e]_A
   no3 [extracellular space] + PhoE_mono [extracellular space] -> PhoE_no3[e]_cplx

10481. NO3tex_OmpF[e]_A
   no3 [extracellular space] + OmpF_mono [extracellular space] -> OmpF_no3[e]_cplx

10482. NO3tex_OmpC[e]_A
   no3 [extracellular space] + OmpC_mono [extracellular space] -> OmpC_no3[e]_cplx

10483. NO3tex_OmpN[e]_A
   no3 [extracellular space] + OmpN_mono [extracellular space] -> OmpN_no3[e]_cplx

10484. NO3tex_OmpF[e]_C
   OmpF_no3[p]_cplx -> no3 [compartment p] + OmpF_mono_inact [extracellular space]

10485. NO3tex_OmpF[e]_G
   OmpF_no3[e]_cplx_R -> no3 [extracellular space] + OmpF_mono_inact [extracellular space]

10486. NO3tex_OmpC[e]_C
   OmpC_no3[p]_cplx -> no3 [compartment p] + OmpC_mono_inact [extracellular space]

10487. NO3tex_OmpC[e]_G
   OmpC_no3[e]_cplx_R -> no3 [extracellular space] + OmpC_mono_inact [extracellular space]

10488. NO3tex_OmpN[e]_C
   OmpN_no3[p]_cplx -> no3 [compartment p] + OmpN_mono_inact [extracellular space]

10489. NO3tex_OmpN[e]_G
   OmpN_no3[e]_cplx_R -> no3 [extracellular space] + OmpN_mono_inact [extracellular space]

10490. NOtex_PhoE[e]_C
   PhoE_no[p]_cplx -> no [compartment p] + PhoE_mono_inact [extracellular space]

10491. NOtex_PhoE[e]_E
   no [compartment p] + PhoE_mono [extracellular space] -> PhoE_no[p]_cplx_R

10492. NOtex_OmpF[e]_E
   no [compartment p] + OmpF_mono [extracellular space] -> OmpF_no[p]_cplx_R

10493. NOtex_OmpN[e]_E
   no [compartment p] + OmpN_mono [extracellular space] -> OmpN_no[p]_cplx_R

10494. NOtex_OmpC[e]_E
   no [compartment p] + OmpC_mono [extracellular space] -> OmpC_no[p]_cplx_R

10495. NOtex_PhoE[e]_G
   PhoE_no[e]_cplx_R -> no [extracellular space] + PhoE_mono_inact [extracellular space]

10496. NOtex_PhoE[e]_A
   no [extracellular space] + PhoE_mono [extracellular space] -> PhoE_no[e]_cplx

10497. NOtex_OmpF[e]_A
   no [extracellular space] + OmpF_mono [extracellular space] -> OmpF_no[e]_cplx

10498. NOtex_OmpN[e]_A
   no [extracellular space] + OmpN_mono [extracellular space] -> OmpN_no[e]_cplx

10499. NOtex_OmpC[e]_A
   no [extracellular space] + OmpC_mono [extracellular space] -> OmpC_no[e]_cplx

10500. NOtex_OmpF[e]_C
   OmpF_no[p]_cplx -> no [compartment p] + OmpF_mono_inact [extracellular space]

10501. NOtex_OmpF[e]_G
   OmpF_no[e]_cplx_R -> no [extracellular space] + OmpF_mono_inact [extracellular space]

10502. NOtex_OmpN[e]_C
   OmpN_no[p]_cplx -> no [compartment p] + OmpN_mono_inact [extracellular space]

10503. NOtex_OmpN[e]_G
   OmpN_no[e]_cplx_R -> no [extracellular space] + OmpN_mono_inact [extracellular space]

10504. NOtex_OmpC[e]_C
   OmpC_no[p]_cplx -> no [compartment p] + OmpC_mono_inact [extracellular space]

10505. NOtex_OmpC[e]_G
   OmpC_no[e]_cplx_R -> no [extracellular space] + OmpC_mono_inact [extracellular space]

10506. NTD10pp_UshA[p]_C
   UshA_xtsn[p]_cplx -> Phosphate [compartment p] + xtsn [compartment p] + UshA_mono_inact [compartment p]

10507. UshA[p]_DREC
   UshA_mono_inact [compartment p] -> UshA_mono [compartment p] + DM_UshA_mono[p]_ProtM_min_slack + DM_UshA_mono[p]_ProtM_max_slack

10508. XTSNtex_PhoE[e]_E
   xtsn [compartment p] + PhoE_mono [extracellular space] -> PhoE_xtsn[p]_cplx_R

10509. XTSNtex_OmpF[e]_E
   xtsn [compartment p] + OmpF_mono [extracellular space] -> OmpF_xtsn[p]_cplx_R

10510. XTSNtex_OmpN[e]_E
   xtsn [compartment p] + OmpN_mono [extracellular space] -> OmpN_xtsn[p]_cplx_R

10511. XTSNtex_OmpC[e]_E
   xtsn [compartment p] + OmpC_mono [extracellular space] -> OmpC_xtsn[p]_cplx_R

10512. NTD10pp_AphA[p]_C
   AphA_xtsn[p]_cplx -> Phosphate [compartment p] + xtsn [compartment p] + AphA_mono_inact [compartment p]

10513. NTD11pp_AphA[p]_C
   AphA_ins[p]_cplx -> ins [compartment p] + Phosphate [compartment p] + AphA_mono_inact [compartment p]

10514. NTD11pp_UshA[p]_C
   UshA_ins[p]_cplx -> ins [compartment p] + Phosphate [compartment p] + UshA_mono_inact [compartment p]

10515. NTD12pp_UshA[p]_C
   UshA_din[p]_cplx -> din [compartment p] + Phosphate [compartment p] + UshA_mono_inact [compartment p]

10516. NTD12pp_AphA[p]_C
   AphA_din[p]_cplx -> din [compartment p] + Phosphate [compartment p] + AphA_mono_inact [compartment p]

10517. NTD1pp_UshA[p]_C
   UshA_duri[p]_cplx -> duri [compartment p] + Phosphate [compartment p] + UshA_mono_inact [compartment p]

10518. NTD1pp_AphA[p]_C
   AphA_duri[p]_cplx -> duri [compartment p] + Phosphate [compartment p] + AphA_mono_inact [compartment p]

10519. NTD2pp_AphA[p]_C
   AphA_uri[p]_cplx -> Phosphate [compartment p] + uri [compartment p] + AphA_mono_inact [compartment p]

10520. NTD2pp_UshA[p]_C
   UshA_uri[p]_cplx -> Phosphate [compartment p] + uri [compartment p] + UshA_mono_inact [compartment p]

10521. NTD3pp_UshA[p]_C
   UshA_dcyt[p]_cplx -> dcyt [compartment p] + Phosphate [compartment p] + UshA_mono_inact [compartment p]

10522. NTD3pp_AphA[p]_C
   AphA_dcyt[p]_cplx -> dcyt [compartment p] + Phosphate [compartment p] + AphA_mono_inact [compartment p]

10523. NTD4pp_AphA[p]_C
   AphA_cytd[p]_cplx -> cytd [compartment p] + Phosphate [compartment p] + AphA_mono_inact [compartment p]

10524. NTD4pp_UshA[p]_C
   UshA_cytd[p]_cplx -> cytd [compartment p] + Phosphate [compartment p] + UshA_mono_inact [compartment p]

10525. NTD5pp_UshA[p]_C
   UshA_thymd[p]_cplx -> Phosphate [compartment p] + thymd [compartment p] + UshA_mono_inact [compartment p]

10526. THMDtex_PhoE[e]_E
   thymd [compartment p] + PhoE_mono [extracellular space] -> PhoE_thymd[p]_cplx_R

10527. THMDtex_OmpF[e]_E
   thymd [compartment p] + OmpF_mono [extracellular space] -> OmpF_thymd[p]_cplx_R

10528. THMDtex_OmpN[e]_E
   thymd [compartment p] + OmpN_mono [extracellular space] -> OmpN_thymd[p]_cplx_R

10529. THMDtex_OmpC[e]_E
   thymd [compartment p] + OmpC_mono [extracellular space] -> OmpC_thymd[p]_cplx_R

10530. NTD5pp_AphA[p]_C
   AphA_thymd[p]_cplx -> Phosphate [compartment p] + thymd [compartment p] + AphA_mono_inact [compartment p]

10531. NTD6pp_AphA[p]_C
   AphA_dad-2[p]_cplx -> dad-2 [compartment p] + Phosphate [compartment p] + AphA_mono_inact [compartment p]

10532. NTD6pp_UshA[p]_C
   UshA_dad-2[p]_cplx -> dad-2 [compartment p] + Phosphate [compartment p] + UshA_mono_inact [compartment p]

10533. NTD7pp_UshA[p]_C
   UshA_adn[p]_cplx -> adn [compartment p] + Phosphate [compartment p] + UshA_mono_inact [compartment p]

10534. NTD7pp_AphA[p]_C
   AphA_adn[p]_cplx -> adn [compartment p] + Phosphate [compartment p] + AphA_mono_inact [compartment p]

10535. NTD8pp_UshA[p]_C
   UshA_dgsn[p]_cplx -> dgsn [compartment p] + Phosphate [compartment p] + UshA_mono_inact [compartment p]

10536. NTD8pp_AphA[p]_C
   AphA_dgsn[p]_cplx -> dgsn [compartment p] + Phosphate [compartment p] + AphA_mono_inact [compartment p]

10537. NTD9pp_AphA[p]_C
   AphA_gsn[p]_cplx -> gsn [compartment p] + Phosphate [compartment p] + AphA_mono_inact [compartment p]

10538. NTD9pp_UshA[p]_C
   UshA_gsn[p]_cplx -> gsn [compartment p] + Phosphate [compartment p] + UshA_mono_inact [compartment p]

10539. NTP3pp_AppA[p]_C
   AppA_gdp[p]_cplx -> GDP C10H12N5O11P2 [compartment p] + H+ [compartment p] + Phosphate [compartment p] + AppA_mono_inact [compartment p]

10540. AppA[p]_DREC
   AppA_mono_inact [compartment p] -> AppA_mono [compartment p] + DM_AppA_mono[p]_ProtM_min_slack + DM_AppA_mono[p]_ProtM_max_slack

10541. NTRIR3pp_NrfA_NrfB_NrfC_NrfD[p]_C
   NrfA_NrfB_NrfC_NrfD_nh4[p]_cplx -> 2 H2O [compartment p] + Ammonium [compartment p] + 3 q8 + NrfA_NrfB_NrfC_NrfD_cplx_inact [compartment p]

10542. NrfA_NrfB_NrfC_NrfD[p]_DREC
   NrfA_NrfB_NrfC_NrfD_cplx_inact [compartment p] -> NrfA_NrfB_NrfC_NrfD_cplx [compartment p] + DM_NrfA_NrfB_NrfC_NrfD_cplx[p]_ProtM_min_slack + DM_NrfA_NrfB_NrfC_NrfD_cplx[p]_ProtM_max_slack

10543. DM_NrfA_NrfB_NrfC_NrfD_cplx[p]
   NrfA_NrfB_NrfC_NrfD_cplx [compartment p] + DM_NrfA_NrfB_NrfC_NrfD_cplx[p]_ProtM_min_slack + 100000 DM_NrfA_NrfB_NrfC_NrfD_cplx[p]_ProtM_max_slack ->

10544. NrfA_NrfB_NrfC_NrfD_export[p]
   NrfA_NrfB_NrfC_NrfD_cplx -> NrfA_NrfB_NrfC_NrfD_cplx [compartment p]

10545. NTRIR4pp_NrfA_NrfB_NrfC_NrfD[p]_C
   NrfA_NrfB_NrfC_NrfD_nh4[p]_cplx_2 -> 2 H2O [compartment p] + 3 mqn8 + Ammonium [compartment p] + NrfA_NrfB_NrfC_NrfD_cplx_inact [compartment p]

10546. O16A4Lpp_RfaL[p]_C
   RfaL_o16a4colipa[p]_cplx -> H+ [compartment p] + (O16 antigen)x4 core oligosaccharide lipid A [compartment p] + Undecaprenyl diphosphate [compartment p] + RfaL_mono_inact [compartment p]

10547. O16AP1pp_WbbH_Cld[p]_C
   WbbH_Cld_o16a2und[p]_cplx -> H+ [compartment p] + (O16 antigen)x2 undecaprenyl diphosphate [compartment p] + Undecaprenyl diphosphate [compartment p] + WbbH_Cld_cplx_inact [compartment p]

10548. WbbH_Cld[p]_DREC
   WbbH_Cld_cplx_inact [compartment p] -> WbbH_Cld_cplx [compartment p] + DM_WbbH_Cld_cplx[p]_ProtM_min_slack + DM_WbbH_Cld_cplx[p]_ProtM_max_slack

10549. DM_WbbH_Cld_cplx[p]
   WbbH_Cld_cplx [compartment p] + DM_WbbH_Cld_cplx[p]_ProtM_min_slack + 100000 DM_WbbH_Cld_cplx[p]_ProtM_max_slack ->

10550. O16AP1pp_WbbH_Cld[p]_A
   2 O16 antigen undecaprenyl diphosphate [compartment p] + WbbH_Cld_cplx [compartment p] -> WbbH_Cld_o16aund[p]_cplx

10551. O16AP2pp_WbbH_Cld[p]_A
   (O16 antigen)x2 undecaprenyl diphosphate [compartment p] + O16 antigen undecaprenyl diphosphate [compartment p] + WbbH_Cld_cplx [compartment p] -> WbbH_Cld_o16a2und[p]_cplx_2

10552. O16AP3pp_WbbH_Cld[p]_A
   (O16 antigen)x3 undecaprenyl diphosphate [compartment p] + O16 antigen undecaprenyl diphosphate [compartment p] + WbbH_Cld_cplx [compartment p] -> WbbH_Cld_o16a3und[p]_cplx_2

10553. WbbH_Cld_export[p]
   WbbH_Cld_cplx -> WbbH_Cld_cplx [compartment p]

10554. O16AP2pp_WbbH_Cld[p]_C
   WbbH_Cld_o16a3und[p]_cplx -> H+ [compartment p] + (O16 antigen)x3 undecaprenyl diphosphate [compartment p] + Undecaprenyl diphosphate [compartment p] + WbbH_Cld_cplx_inact [compartment p]

10555. O16AP3pp_WbbH_Cld[p]_C
   WbbH_Cld_o16a4und[p]_cplx -> H+ [compartment p] + (O16 antigen)x4 undecaprenyl diphosphate [compartment p] + Undecaprenyl diphosphate [compartment p] + WbbH_Cld_cplx_inact [compartment p]

10556. O16AUNDtpp_RfbX_C
   RfbX_o16aund[p]_cplx -> O16 antigen undecaprenyl diphosphate [compartment p] + RfbX_mono_inact

10557. O2Stex_PhoE[e]_C
   PhoE_o2s[p]_cplx -> Superoxide anion [compartment p] + PhoE_mono_inact [extracellular space]

10558. O2Stex_PhoE[e]_E
   Superoxide anion [compartment p] + PhoE_mono [extracellular space] -> PhoE_o2s[p]_cplx_R

10559. O2Stex_OmpF[e]_E
   Superoxide anion [compartment p] + OmpF_mono [extracellular space] -> OmpF_o2s[p]_cplx_R

10560. O2Stex_OmpN[e]_E
   Superoxide anion [compartment p] + OmpN_mono [extracellular space] -> OmpN_o2s[p]_cplx_R

10561. O2Stex_OmpC[e]_E
   Superoxide anion [compartment p] + OmpC_mono [extracellular space] -> OmpC_o2s[p]_cplx_R

10562. O2Stex_PhoE[e]_G
   PhoE_o2s[e]_cplx_R -> Superoxide anion [extracellular space] + PhoE_mono_inact [extracellular space]

10563. O2Stex_PhoE[e]_A
   Superoxide anion [extracellular space] + PhoE_mono [extracellular space] -> PhoE_o2s[e]_cplx

10564. O2Stex_OmpF[e]_A
   Superoxide anion [extracellular space] + OmpF_mono [extracellular space] -> OmpF_o2s[e]_cplx

10565. O2Stex_OmpN[e]_A
   Superoxide anion [extracellular space] + OmpN_mono [extracellular space] -> OmpN_o2s[e]_cplx

10566. O2Stex_OmpC[e]_A
   Superoxide anion [extracellular space] + OmpC_mono [extracellular space] -> OmpC_o2s[e]_cplx

10567. O2Stex_OmpF[e]_C
   OmpF_o2s[p]_cplx -> Superoxide anion [compartment p] + OmpF_mono_inact [extracellular space]

10568. O2Stex_OmpF[e]_G
   OmpF_o2s[e]_cplx_R -> Superoxide anion [extracellular space] + OmpF_mono_inact [extracellular space]

10569. O2Stex_OmpN[e]_C
   OmpN_o2s[p]_cplx -> Superoxide anion [compartment p] + OmpN_mono_inact [extracellular space]

10570. O2Stex_OmpN[e]_G
   OmpN_o2s[e]_cplx_R -> Superoxide anion [extracellular space] + OmpN_mono_inact [extracellular space]

10571. O2Stex_OmpC[e]_C
   OmpC_o2s[p]_cplx -> Superoxide anion [compartment p] + OmpC_mono_inact [extracellular space]

10572. O2Stex_OmpC[e]_G
   OmpC_o2s[e]_cplx_R -> Superoxide anion [extracellular space] + OmpC_mono_inact [extracellular space]

10573. O2tex_PhoE[e]_C
   PhoE_o2[p]_cplx -> O2 [compartment p] + PhoE_mono_inact [extracellular space]

10574. O2tex_PhoE[e]_G
   PhoE_o2[e]_cplx_R -> O2 [extracellular space] + PhoE_mono_inact [extracellular space]

10575. O2tex_OmpF[e]_C
   OmpF_o2[p]_cplx -> O2 [compartment p] + OmpF_mono_inact [extracellular space]

10576. O2tex_OmpF[e]_G
   OmpF_o2[e]_cplx_R -> O2 [extracellular space] + OmpF_mono_inact [extracellular space]

10577. O2tex_OmpN[e]_C
   OmpN_o2[p]_cplx -> O2 [compartment p] + OmpN_mono_inact [extracellular space]

10578. O2tex_OmpN[e]_G
   OmpN_o2[e]_cplx_R -> O2 [extracellular space] + OmpN_mono_inact [extracellular space]

10579. O2tex_OmpC[e]_C
   OmpC_o2[p]_cplx -> O2 [compartment p] + OmpC_mono_inact [extracellular space]

10580. O2tex_OmpC[e]_G
   OmpC_o2[e]_cplx_R -> O2 [extracellular space] + OmpC_mono_inact [extracellular space]

10581. OCDCAtexi_FadL[e]_C
   FadL_ocdca[p]_cplx -> Octadecanoate (n-C18:0) [compartment p] + FadL_mono_inact [extracellular space]

10582. OCDCEAtexi_FadL[e]_C
   FadL_ocdcea[p]_cplx -> Octadecenoate (n-C18:1) [compartment p] + FadL_mono_inact [extracellular space]

10583. OCTAtex_PhoE[e]_C
   PhoE_octa[p]_cplx -> octa [compartment p] + PhoE_mono_inact [extracellular space]

10584. OCTAtex_PhoE[e]_E
   octa [compartment p] + PhoE_mono [extracellular space] -> PhoE_octa[p]_cplx_R

10585. OCTAtex_OmpF[e]_E
   octa [compartment p] + OmpF_mono [extracellular space] -> OmpF_octa[p]_cplx_R

10586. OCTAtex_OmpN[e]_E
   octa [compartment p] + OmpN_mono [extracellular space] -> OmpN_octa[p]_cplx_R

10587. OCTAtex_OmpC[e]_E
   octa [compartment p] + OmpC_mono [extracellular space] -> OmpC_octa[p]_cplx_R

10588. OCTAtex_PhoE[e]_G
   PhoE_octa[e]_cplx_R -> octa [extracellular space] + PhoE_mono_inact [extracellular space]

10589. OCTAtex_PhoE[e]_A
   octa [extracellular space] + PhoE_mono [extracellular space] -> PhoE_octa[e]_cplx

10590. OCTAtex_OmpF[e]_A
   octa [extracellular space] + OmpF_mono [extracellular space] -> OmpF_octa[e]_cplx

10591. OCTAtex_OmpN[e]_A
   octa [extracellular space] + OmpN_mono [extracellular space] -> OmpN_octa[e]_cplx

10592. OCTAtex_OmpC[e]_A
   octa [extracellular space] + OmpC_mono [extracellular space] -> OmpC_octa[e]_cplx

10593. OCTAtex_OmpF[e]_C
   OmpF_octa[p]_cplx -> octa [compartment p] + OmpF_mono_inact [extracellular space]

10594. OCTAtex_OmpF[e]_G
   OmpF_octa[e]_cplx_R -> octa [extracellular space] + OmpF_mono_inact [extracellular space]

10595. OCTAtex_OmpN[e]_C
   OmpN_octa[p]_cplx -> octa [compartment p] + OmpN_mono_inact [extracellular space]

10596. OCTAtex_OmpN[e]_G
   OmpN_octa[e]_cplx_R -> octa [extracellular space] + OmpN_mono_inact [extracellular space]

10597. OCTAtex_OmpC[e]_C
   OmpC_octa[p]_cplx -> octa [compartment p] + OmpC_mono_inact [extracellular space]

10598. OCTAtex_OmpC[e]_G
   OmpC_octa[e]_cplx_R -> octa [extracellular space] + OmpC_mono_inact [extracellular space]

10599. ORNabcpp_ArgT_HisM_HisP_HisQ[p]_C
   ArgT_HisM_HisP_HisQ_orn_cplx -> ADP C10H12N5O10P2 + H+ + Phosphate + orn + ArgT_HisM_HisP_HisQ_cplx_inact [compartment p]

10600. ORNtex_PhoE[e]_C
   PhoE_orn[p]_cplx -> orn [compartment p] + PhoE_mono_inact [extracellular space]

10601. ORNtex_PhoE[e]_G
   PhoE_orn[e]_cplx_R -> orn [extracellular space] + PhoE_mono_inact [extracellular space]

10602. ORNtex_PhoE[e]_A
   orn [extracellular space] + PhoE_mono [extracellular space] -> PhoE_orn[e]_cplx

10603. ORNtex_OmpF[e]_A
   orn [extracellular space] + OmpF_mono [extracellular space] -> OmpF_orn[e]_cplx

10604. ORNtex_OmpN[e]_A
   orn [extracellular space] + OmpN_mono [extracellular space] -> OmpN_orn[e]_cplx

10605. ORNtex_OmpC[e]_A
   orn [extracellular space] + OmpC_mono [extracellular space] -> OmpC_orn[e]_cplx

10606. ORNtex_OmpF[e]_C
   OmpF_orn[p]_cplx -> orn [compartment p] + OmpF_mono_inact [extracellular space]

10607. ORNtex_OmpF[e]_G
   OmpF_orn[e]_cplx_R -> orn [extracellular space] + OmpF_mono_inact [extracellular space]

10608. ORNtex_OmpN[e]_C
   OmpN_orn[p]_cplx -> orn [compartment p] + OmpN_mono_inact [extracellular space]

10609. ORNtex_OmpN[e]_G
   OmpN_orn[e]_cplx_R -> orn [extracellular space] + OmpN_mono_inact [extracellular space]

10610. ORNtex_OmpC[e]_C
   OmpC_orn[p]_cplx -> orn [compartment p] + OmpC_mono_inact [extracellular space]

10611. ORNtex_OmpC[e]_G
   OmpC_orn[e]_cplx_R -> orn [extracellular space] + OmpC_mono_inact [extracellular space]

10612. OROTt2_2pp_DctA[p]_C
   DctA_orot_cplx -> 2 H+ + orot + DctA_mono_inact [compartment p]

10613. OROTtex_OmpN[e]_C
   OmpN_orot[p]_cplx -> orot [compartment p] + OmpN_mono_inact [extracellular space]

10614. OROTtex_OmpN[e]_E
   orot [compartment p] + OmpN_mono [extracellular space] -> OmpN_orot[p]_cplx_R

10615. OROTtex_OmpF[e]_E
   orot [compartment p] + OmpF_mono [extracellular space] -> OmpF_orot[p]_cplx_R

10616. OROTtex_PhoE[e]_E
   orot [compartment p] + PhoE_mono [extracellular space] -> PhoE_orot[p]_cplx_R

10617. OROTtex_OmpC[e]_E
   orot [compartment p] + OmpC_mono [extracellular space] -> OmpC_orot[p]_cplx_R

10618. OROTtex_OmpN[e]_G
   OmpN_orot[e]_cplx_R -> orot [extracellular space] + OmpN_mono_inact [extracellular space]

10619. OROTtex_OmpF[e]_A
   orot [extracellular space] + OmpF_mono [extracellular space] -> OmpF_orot[e]_cplx

10620. OROTtex_PhoE[e]_A
   orot [extracellular space] + PhoE_mono [extracellular space] -> PhoE_orot[e]_cplx

10621. OROTtex_OmpC[e]_A
   orot [extracellular space] + OmpC_mono [extracellular space] -> OmpC_orot[e]_cplx

10622. OROTtex_OmpF[e]_C
   OmpF_orot[p]_cplx -> orot [compartment p] + OmpF_mono_inact [extracellular space]

10623. OROTtex_OmpF[e]_G
   OmpF_orot[e]_cplx_R -> orot [extracellular space] + OmpF_mono_inact [extracellular space]

10624. OROTtex_PhoE[e]_C
   PhoE_orot[p]_cplx -> orot [compartment p] + PhoE_mono_inact [extracellular space]

10625. OROTtex_PhoE[e]_G
   PhoE_orot[e]_cplx_R -> orot [extracellular space] + PhoE_mono_inact [extracellular space]

10626. OROTtex_OmpC[e]_C
   OmpC_orot[p]_cplx -> orot [compartment p] + OmpC_mono_inact [extracellular space]

10627. OROTtex_OmpC[e]_G
   OmpC_orot[e]_cplx_R -> orot [extracellular space] + OmpC_mono_inact [extracellular space]

10628. PA120abcpp_MsbA_C
   MsbA_pa120[p]_cplx -> ADP C10H12N5O10P2 + H+ + Phosphate + 1,2-didodecanoyl-sn-glycerol 3-phosphate [compartment p] + MsbA_mono_inact

10629. PA140abcpp_MsbA_C
   MsbA_pa140[p]_cplx -> ADP C10H12N5O10P2 + H+ + Phosphate + 1,2-ditetradecanoyl-sn-glycerol 3-phosphate [compartment p] + MsbA_mono_inact

10630. PA141abcpp_MsbA_C
   MsbA_pa141[p]_cplx -> ADP C10H12N5O10P2 + H+ + Phosphate + 1,2-ditetradec-7-enoyl-sn-glycerol 3-phosphate [compartment p] + MsbA_mono_inact

10631. PA160abcpp_MsbA_C
   MsbA_pa160[p]_cplx -> ADP C10H12N5O10P2 + H+ + Phosphate + 1,2-dihexadecanoyl-sn-glycerol 3-phosphate [compartment p] + MsbA_mono_inact

10632. PA161abcpp_MsbA_C
   MsbA_pa161[p]_cplx -> ADP C10H12N5O10P2 + H+ + Phosphate + 1,2-dihexadec-9-enoyl-sn-glycerol 3-phosphate [compartment p] + MsbA_mono_inact

10633. PA180abcpp_MsbA_C
   MsbA_pa180[p]_cplx -> ADP C10H12N5O10P2 + H+ + Phosphate + 1,2-dioctadecanoyl-sn-glycerol 3-phosphate [compartment p] + MsbA_mono_inact

10634. PA181abcpp_MsbA_C
   MsbA_pa181[p]_cplx -> ADP C10H12N5O10P2 + H+ + Phosphate + 1,2-dioctadec-11-enoyl-sn-glycerol 3-phosphate [compartment p] + MsbA_mono_inact

10635. PACALDtex_PhoE[e]_C
   PhoE_pacald[p]_cplx -> Phenylacetaldehyde [compartment p] + PhoE_mono_inact [extracellular space]

10636. PACALDtex_PhoE[e]_E
   Phenylacetaldehyde [compartment p] + PhoE_mono [extracellular space] -> PhoE_pacald[p]_cplx_R

10637. PACALDtex_OmpF[e]_E
   Phenylacetaldehyde [compartment p] + OmpF_mono [extracellular space] -> OmpF_pacald[p]_cplx_R

10638. PACALDtex_OmpN[e]_E
   Phenylacetaldehyde [compartment p] + OmpN_mono [extracellular space] -> OmpN_pacald[p]_cplx_R

10639. PACALDtex_OmpC[e]_E
   Phenylacetaldehyde [compartment p] + OmpC_mono [extracellular space] -> OmpC_pacald[p]_cplx_R

10640. PACALDtex_PhoE[e]_G
   PhoE_pacald[e]_cplx_R -> Phenylacetaldehyde [extracellular space] + PhoE_mono_inact [extracellular space]

10641. PACALDtex_PhoE[e]_A
   Phenylacetaldehyde [extracellular space] + PhoE_mono [extracellular space] -> PhoE_pacald[e]_cplx

10642. PACALDtex_OmpF[e]_A
   Phenylacetaldehyde [extracellular space] + OmpF_mono [extracellular space] -> OmpF_pacald[e]_cplx

10643. PACALDtex_OmpN[e]_A
   Phenylacetaldehyde [extracellular space] + OmpN_mono [extracellular space] -> OmpN_pacald[e]_cplx

10644. PACALDtex_OmpC[e]_A
   Phenylacetaldehyde [extracellular space] + OmpC_mono [extracellular space] -> OmpC_pacald[e]_cplx

10645. PACALDtex_OmpF[e]_C
   OmpF_pacald[p]_cplx -> Phenylacetaldehyde [compartment p] + OmpF_mono_inact [extracellular space]

10646. PACALDtex_OmpF[e]_G
   OmpF_pacald[e]_cplx_R -> Phenylacetaldehyde [extracellular space] + OmpF_mono_inact [extracellular space]

10647. PACALDtex_OmpN[e]_C
   OmpN_pacald[p]_cplx -> Phenylacetaldehyde [compartment p] + OmpN_mono_inact [extracellular space]

10648. PACALDtex_OmpN[e]_G
   OmpN_pacald[e]_cplx_R -> Phenylacetaldehyde [extracellular space] + OmpN_mono_inact [extracellular space]

10649. PACALDtex_OmpC[e]_C
   OmpC_pacald[p]_cplx -> Phenylacetaldehyde [compartment p] + OmpC_mono_inact [extracellular space]

10650. PACALDtex_OmpC[e]_G
   OmpC_pacald[e]_cplx_R -> Phenylacetaldehyde [extracellular space] + OmpC_mono_inact [extracellular space]

10651. PAPA120pp_PgpB[p]_C
   PgpB_12dgr120[p]_cplx -> 12dgr120 [compartment p] + Phosphate [compartment p] + PgpB_mono_inact [compartment p]

10652. PgpB[p]_DREC
   PgpB_mono_inact [compartment p] -> PgpB_mono [compartment p] + DM_PgpB_mono[p]_ProtM_min_slack + DM_PgpB_mono[p]_ProtM_max_slack

10653. PAPA140pp_PgpB[p]_C
   PgpB_12dgr140[p]_cplx -> 12dgr140 [compartment p] + Phosphate [compartment p] + PgpB_mono_inact [compartment p]

10654. PAPA141pp_PgpB[p]_C
   PgpB_12dgr141[p]_cplx -> 12dgr141 [compartment p] + Phosphate [compartment p] + PgpB_mono_inact [compartment p]

10655. PAPA160pp_PgpB[p]_C
   PgpB_12dgr160[p]_cplx -> 12dgr160 [compartment p] + Phosphate [compartment p] + PgpB_mono_inact [compartment p]

10656. PAPA161pp_PgpB[p]_C
   PgpB_12dgr161[p]_cplx -> 1,2-Diacyl-sn-glycerol (dihexadec-9-enoyl, n-C16:1) [compartment p] + Phosphate [compartment p] + PgpB_mono_inact [compartment p]

10657. PAPA180pp_PgpB[p]_C
   PgpB_12dgr180[p]_cplx -> 12dgr180 [compartment p] + Phosphate [compartment p] + PgpB_mono_inact [compartment p]

10658. PAPA181pp_PgpB[p]_C
   PgpB_12dgr181[p]_cplx -> 1,2-Diacyl-sn-glycerol (dioctadec-11-enoyl, n-C18:1) [compartment p] + Phosphate [compartment p] + PgpB_mono_inact [compartment p]

10659. PE120abcpp_MsbA_C
   MsbA_pe120[p]_cplx -> ADP C10H12N5O10P2 + H+ + Phosphate + pe120 [compartment p] + MsbA_mono_inact

10660. PE140abcpp_MsbA_C
   MsbA_pe140[p]_cplx -> ADP C10H12N5O10P2 + H+ + Phosphate + pe140 [compartment p] + MsbA_mono_inact

10661. PE141abcpp_MsbA_C
   MsbA_pe141[p]_cplx -> ADP C10H12N5O10P2 + H+ + Phosphate + pe141 [compartment p] + MsbA_mono_inact

10662. PE160abcpp_MsbA_C
   MsbA_pe160[p]_cplx -> ADP C10H12N5O10P2 + H+ + Phosphate + Phosphatidylethanolamine (dihexadecanoyl, n-C16:0) [compartment p] + MsbA_mono_inact

10663. PE161abcpp_MsbA_C
   MsbA_pe161[p]_cplx -> ADP C10H12N5O10P2 + H+ + Phosphate + Phosphatidylethanolamine (dihexadec-9enoyl, n-C16:1) [compartment p] + MsbA_mono_inact

10664. PE180abcpp_MsbA_C
   MsbA_pe180[p]_cplx -> ADP C10H12N5O10P2 + H+ + Phosphate + pe180 [compartment p] + MsbA_mono_inact

10665. PE181abcpp_MsbA_C
   MsbA_pe181[p]_cplx -> ADP C10H12N5O10P2 + H+ + Phosphate + Phosphatidylethanolamine (dioctadec-11-enoyl, n-C18:1) [compartment p] + MsbA_mono_inact

10666. PEAMNOpp_TynA[p]_C
   TynA_pacald[p]_cplx -> h2o2 [compartment p] + Ammonium [compartment p] + Phenylacetaldehyde [compartment p] + TynA_mono_inact [compartment p]

10667. PEAMNtex_PhoE[e]_C
   PhoE_peamn[p]_cplx -> peamn [compartment p] + PhoE_mono_inact [extracellular space]

10668. PEAMNtex_PhoE[e]_E
   peamn [compartment p] + PhoE_mono [extracellular space] -> PhoE_peamn[p]_cplx_R

10669. PEAMNtex_OmpF[e]_E
   peamn [compartment p] + OmpF_mono [extracellular space] -> OmpF_peamn[p]_cplx_R

10670. PEAMNtex_OmpN[e]_E
   peamn [compartment p] + OmpN_mono [extracellular space] -> OmpN_peamn[p]_cplx_R

10671. PEAMNtex_OmpC[e]_E
   peamn [compartment p] + OmpC_mono [extracellular space] -> OmpC_peamn[p]_cplx_R

10672. PEAMNtex_PhoE[e]_G
   PhoE_peamn[e]_cplx_R -> peamn [extracellular space] + PhoE_mono_inact [extracellular space]

10673. PEAMNtex_PhoE[e]_A
   peamn [extracellular space] + PhoE_mono [extracellular space] -> PhoE_peamn[e]_cplx

10674. PEAMNtex_OmpF[e]_A
   peamn [extracellular space] + OmpF_mono [extracellular space] -> OmpF_peamn[e]_cplx

10675. PEAMNtex_OmpN[e]_A
   peamn [extracellular space] + OmpN_mono [extracellular space] -> OmpN_peamn[e]_cplx

10676. PEAMNtex_OmpC[e]_A
   peamn [extracellular space] + OmpC_mono [extracellular space] -> OmpC_peamn[e]_cplx

10677. PEAMNtex_OmpF[e]_C
   OmpF_peamn[p]_cplx -> peamn [compartment p] + OmpF_mono_inact [extracellular space]

10678. PEAMNtex_OmpF[e]_G
   OmpF_peamn[e]_cplx_R -> peamn [extracellular space] + OmpF_mono_inact [extracellular space]

10679. PEAMNtex_OmpN[e]_C
   OmpN_peamn[p]_cplx -> peamn [compartment p] + OmpN_mono_inact [extracellular space]

10680. PEAMNtex_OmpN[e]_G
   OmpN_peamn[e]_cplx_R -> peamn [extracellular space] + OmpN_mono_inact [extracellular space]

10681. PEAMNtex_OmpC[e]_C
   OmpC_peamn[p]_cplx -> peamn [compartment p] + OmpC_mono_inact [extracellular space]

10682. PEAMNtex_OmpC[e]_G
   OmpC_peamn[e]_cplx_R -> peamn [extracellular space] + OmpC_mono_inact [extracellular space]

10683. PETNT161pp_EptB[p]_C
   EptB_12dgr161[p]_cplx -> 1,2-Diacyl-sn-glycerol (dihexadec-9-enoyl, n-C16:1) [compartment p] + Phosphoethanolamine KDO(2)-lipid (A) [compartment p] + EptB_mono_inact [compartment p]

10684. EptB[p]_DREC
   EptB_mono_inact [compartment p] -> EptB_mono [compartment p] + DM_EptB_mono[p]_ProtM_min_slack + DM_EptB_mono[p]_ProtM_max_slack

10685. PETNT181pp_EptB[p]_C
   EptB_12dgr181[p]_cplx -> 1,2-Diacyl-sn-glycerol (dioctadec-11-enoyl, n-C18:1) [compartment p] + Phosphoethanolamine KDO(2)-lipid (A) [compartment p] + EptB_mono_inact [compartment p]

10686. PG120abcpp_MsbA_C
   MsbA_pg120[p]_cplx -> ADP C10H12N5O10P2 + H+ + Phosphate + Phosphatidylglycerol (didodecanoyl, n-C12:0) [compartment p] + MsbA_mono_inact

10687. PG140abcpp_MsbA_C
   MsbA_pg140[p]_cplx -> ADP C10H12N5O10P2 + H+ + Phosphate + Phosphatidylglycerol (ditetradecanoyl, n-C14:0) [compartment p] + MsbA_mono_inact

10688. PG141abcpp_MsbA_C
   MsbA_pg141[p]_cplx -> ADP C10H12N5O10P2 + H+ + Phosphate + Phosphatidylglycerol (ditetradec-7-enoyl, n-C14:1) [compartment p] + MsbA_mono_inact

10689. PG160abcpp_MsbA_C
   MsbA_pg160[p]_cplx -> ADP C10H12N5O10P2 + H+ + Phosphate + Phosphatidylglycerol (dihexadecanoyl, n-C16:0) [compartment p] + MsbA_mono_inact

10690. PG161abcpp_MsbA_C
   MsbA_pg161[p]_cplx -> ADP C10H12N5O10P2 + H+ + Phosphate + Phosphatidylglycerol (dihexadec-9-enoyl, n-C16:1) [compartment p] + MsbA_mono_inact

10691. PG180abcpp_MsbA_C
   MsbA_pg180[p]_cplx -> ADP C10H12N5O10P2 + H+ + Phosphate + Phosphatidylglycerol (dioctadecanoyl, n-C18:0) [compartment p] + MsbA_mono_inact

10692. PG181abcpp_MsbA_C
   MsbA_pg181[p]_cplx -> ADP C10H12N5O10P2 + H+ + Phosphate + Phosphatidylglycerol (dioctadec-11-enoyl, n-C18:1) [compartment p] + MsbA_mono_inact

10693. PGP120abcpp_MsbA_C
   MsbA_pgp120[p]_cplx -> ADP C10H12N5O10P2 + H+ + Phosphate + Phosphatidylglycerophosphate (didodecanoyl, n-C12:0) [compartment p] + MsbA_mono_inact

10694. PGP140abcpp_MsbA_C
   MsbA_pgp140[p]_cplx -> ADP C10H12N5O10P2 + H+ + Phosphate + Phosphatidylglycerophosphate (ditetradecanoyl, n-C14:0) [compartment p] + MsbA_mono_inact

10695. PGP141abcpp_MsbA_C
   MsbA_pgp141[p]_cplx -> ADP C10H12N5O10P2 + H+ + Phosphate + Phosphatidylglycerophosphate (ditetradec-7-enoyl, n-C14:1) [compartment p] + MsbA_mono_inact

10696. PGP160abcpp_MsbA_C
   MsbA_pgp160[p]_cplx -> ADP C10H12N5O10P2 + H+ + Phosphate + Phosphatidylglycerophosphate (dihexadecanoyl, n-C16:0) [compartment p] + MsbA_mono_inact

10697. PGP161abcpp_MsbA_C
   MsbA_pgp161[p]_cplx -> ADP C10H12N5O10P2 + H+ + Phosphate + Phosphatidylglycerophosphate (dihexadec-9-enoyl, n-C16:1) [compartment p] + MsbA_mono_inact